Path2Models BMID000000140238: Primary bile acid biosynthesis
Organism: Edwardsiella ictaluri (strain 93-146)
1 reaction.
The model assigns no subsystems; reactions are grouped by the KEGG pathway of their KEGG reaction, so a group may be only a fragment of its pathway. Arrows are two-way because the pipeline did not curate directions.

- glycocholate + H2O <-> glycine + cholate in the intracellular. Glycocholate amidohydrolase (EC 3.5.1.24), no gene assigned.